AGORA2 Bacillus cereus BAG2X1 1: N-glycan degradation
Organism: Bacillus cereus BAG2X1 1
4 reactions and 3 genes.

1. CMP-N-acetylneuraminate:alpha-N-acetylneuraminyl-2,3-beta-D-galactoside alpha-2,8-N-acetylneuraminyltransferase (ANANBGANANT)
   CMP-N-acetyl-beta-neuraminate(2-) + alpha-N-acetylneuraminosyl-(2->3)-beta-D-galactosyl-(1->4)-beta-D-glucosylceramide(1-) <-> CMP + GD3 + H+  (cytosol)
   Genes: ICU_RS06140

2. CMP-N-acetylneuraminate:alpha-N-acetylneuraminyl-2,3-beta-D-galactoside alpha-2,8-N-acetylneuraminyltransferase (ANANGAANT)
   alpha-N-Acetylneuraminyl-2,3-beta-D-galactosyl-R + CMP-N-acetyl-beta-neuraminate(2-) <-> alpha-N-Acetylneuraminyl-2,8-alpha-N-acetylneuraminyl-2,3-beta-D- galactosyl-R + CMP + H+  (cytosol)
   Genes: ICU_RS06140

3. Acylneuraminyl hydrolase (ANH)
   N-acetylneuraminate + GT1b <-> GQ1 + H2O  (cytosol)
   Genes: ICU_RS19260 or ICU_RS11140

4. Acylneuraminyl hydrolase (ANMNLH)
   N-acetylneuraminate + D-galactosyl-N-acylsphingosine + H+ <-> N-Acetylneuraminyl-Galactosylceramide + H2O  (cytosol)
   Genes: ICU_RS19260 or ICU_RS11140